adenosylcobalamin biosynthesis I (anaerobic) in Antarctobacter heliothermus
Subsystem of Antarctobacter_heliothermus (AuReMe/HoloInteract), a genome-scale metabolic model of Antarctobacter heliothermus. It holds 5 reactions and 9 genes.
The model file names no subsystems; reactions are grouped by the subsystem or pathway that their identifiers have in BiGG, VMH, KEGG or MetaCyc, so a group may be only a fragment of its pathway.

reaction | equation | compartment | EC | gene rule | PMID
cobalt-precorrin-4 methyltransferase | S-adenosyl-L-methionine + cobalt-precorrin-4 -> S-adenosyl-L-homocysteine + cobalt-precorrin-5A + H+ | cytosol | - | BSI__Pflu_U_BE1__k141_147126_1 | -
rxn07586 | cobalt-precorrin-5A + H2O <-> H+ + cobalt-precorrin-5B + acetaldehyde | cytosol | - | (BSI__Pflu_U_BE1__k141_194012_1) or (BSI__Pflu_U_BE1__k141_147126_5) or (BSI__Pflu_U_BE1__k141_147126_2) | -
precorrin-6A reductase | cobalt-precorrin-6A + NADH -> cobalt-precorrin-6B + NAD+ | cytosol | - | (BSI__Pflu_U_BE1__k141_82598_3) or (BSI__Pflu_U_BE1__k141_147126_4) | -
S-adenosyl-L-methionine:cobalt-factor-II C20-methyltransferase | S-adenosyl-L-methionine + cobalt-sirohydrochlorin -> H+ + S-adenosyl-L-homocysteine + cobalt-factor III | cytosol | - | BSI__Pflu_U_BE1__k141_147126_6 | -
RXN-8768 | cobalt-precorrin-8 <-> cobyrinate + H+ | cytosol | - | (BSI__Pflu_U_BE1__k141_53695_3) or (BSI__Pflu_U_BE1__k141_147126_7) | -

Genes: BSI__Pflu_U_BE1__k141_147126_1, BSI__Pflu_U_BE1__k141_82598_3, BSI__Pflu_U_BE1__k141_147126_4, BSI__Pflu_U_BE1__k141_194012_1, BSI__Pflu_U_BE1__k141_147126_5, BSI__Pflu_U_BE1__k141_147126_2, BSI__Pflu_U_BE1__k141_147126_6, BSI__Pflu_U_BE1__k141_53695_3, BSI__Pflu_U_BE1__k141_147126_7